GintestinalisAssemblageBGS_B (maureencarey/paradigm): Fatty acid activation
Organism: an organism or community that the file does not name
8 reactions and 3 genes.
The model file names no subsystems; reactions are grouped by the subsystem or pathway that their identifiers have in BiGG, VMH, KEGG or MetaCyc, so a group may be only a fragment of its pathway.

reaction | equation | compartment | EC | gene rule | PMID
FACOAL180: Fatty acid  CoA ligase  octadecanoate | ATP + CoA + Octadecanoate (n-C18:0) => AMP + Diphosphate + Stearoyl-CoA (n-C18:0CoA) | cytosol | 6.2.1.3 | GSB_113892-t26_1-p1 or GSB_9062-t26_1-p1 | -
FACOAL1821: Linoleic acid:CoA ligase (AMP-forming) | ATP + CoA + Linoleic acid (all cis C18:2) n-6 => AMP + Linoleic coenzyme A + Diphosphate | cytosol | 6.2.1.3 | GSB_9062-t26_1-p1 | -
FACOAL80: Fatty-acid--CoA ligase (octanoate) | ATP + CoA + Octanoate (n-C8:0) => AMP + Octanoyl-CoA (n-C8:0CoA) + Diphosphate | cytosol | 6.2.1.3 | GSB_9062-t26_1-p1 | -
FACOAL161: Fatty acid  CoA ligase  hexadecenoate | ATP + CoA + Hexadecenoate (n-C16:1) => AMP + Hexadecenoyl-CoA (n-C16:1CoA) + Diphosphate | cytosol | - | GSB_113892-t26_1-p1 or GSB_15063-t26_1-p1 or GSB_9062-t26_1-p1 | -
FACOAL1831: Gamma-Linolenic acid:CoA ligase (AMP-forming) | ATP + CoA + Gamma-linolenic acid => AMP + Gamma-linolenoyl-CoA + Diphosphate | cytosol | - | GSB_9062-t26_1-p1 | -
FACOAL160: Fatty acid  CoA ligase  hexadecanoate | ATP + CoA + Hexadecanoate (n-C16:0) => AMP + Palmitoyl-CoA (n-C16:0CoA) + Diphosphate | cytosol | 6.2.1.3 | GSB_113892-t26_1-p1 or GSB_15063-t26_1-p1 or GSB_9062-t26_1-p1 | -
FACOAL181: Fatty acid  CoA ligase  octadecenoate | ATP + CoA + Octadecenoate (n-C18:1) => AMP + Octadecenoyl-CoA (n-C18:1CoA) + Diphosphate | cytosol | - | GSB_113892-t26_1-p1 or GSB_15063-t26_1-p1 or GSB_9062-t26_1-p1 | -
FACOAL1832: Alpha-Linolenic acid:CoA ligase (AMP-forming) | ATP + CoA + Alpha-Linolenic acid, C18:3, n-3 => AMP + Alpha-Linolenoyl-CoA + Diphosphate | cytosol | 6.2.1.3 | GSB_9062-t26_1-p1 | -